# Biosynthesis of nucleotide sugars - Iamia sp. SCSIO 61187
KEGG pathway iam01250
Organism: Iamia sp. SCSIO 61187 (Prokaryotes > Bacteria > Actinomycetota > Iamia)
Genes are placed on KEGG's reference pathway by orthology. The organism may not use every step.
Class: Pathway map

UDP-MurNAc biosynthesis, Fru-6P => UDP-MurNAc (module M00995, complete in this genome)
Step 1: D-Fructose 6-phosphate => D-Glucosamine 6-phosphate. L-Glutamine + D-Fructose 6-phosphate <=> L-Glutamate + D-Glucosamine 6-phosphate (R00768, EC 2.6.1.16). Catalysed by glutamine---fructose-6-phosphate transaminase (isomerizing): glmS (HC251_01840), HC251_03585.
Step 2: D-Glucosamine 6-phosphate => alpha-D-Glucosamine 1-phosphate. alpha-D-Glucosamine 1-phosphate <=> D-Glucosamine 6-phosphate (R02060, EC 5.4.2.10). Catalysed by phosphoglucosamine mutase: glmM (HC251_03580).
Step 3: alpha-D-Glucosamine 1-phosphate => N-Acetyl-alpha-D-glucosamine 1-phosphate. Acetyl-CoA + alpha-D-Glucosamine 1-phosphate <=> CoA + N-Acetyl-alpha-D-glucosamine 1-phosphate (R05332, EC 2.3.1.157). Catalysed by bifunctional UDP-N-acetylglucosamine pyrophosphorylase / glucosamine-1-phosphate N-acetyltransferase: glmU (HC251_06395).
Step 4: N-Acetyl-alpha-D-glucosamine 1-phosphate => UDP-N-acetyl-alpha-D-glucosamine. UTP + N-Acetyl-alpha-D-glucosamine 1-phosphate <=> Diphosphate + UDP-N-acetyl-alpha-D-glucosamine (R00416, EC 2.7.7.23). Catalysed by bifunctional UDP-N-acetylglucosamine pyrophosphorylase / glucosamine-1-phosphate N-acetyltransferase: glmU.
Step 5: UDP-N-acetyl-alpha-D-glucosamine => UDP-N-acetyl-3-(1-carboxyvinyl)-D-glucosamine. Phosphoenolpyruvate + UDP-N-acetyl-alpha-D-glucosamine <=> UDP-N-acetyl-3-(1-carboxyvinyl)-D-glucosamine + Orthophosphate (R00660, EC 2.5.1.7). Catalysed by UDP-N-acetylglucosamine 1-carboxyvinyltransferase: murA (HC251_20495).
Step 6: UDP-N-acetyl-3-(1-carboxyvinyl)-D-glucosamine => UDP-N-acetylmuramate. UDP-N-acetylmuramate + NAD+ <=> UDP-N-acetyl-3-(1-carboxyvinyl)-D-glucosamine + NADH + H+ (R03191, EC 1.3.1.98). Catalysed by UDP-N-acetylmuramate dehydrogenase: murB (HC251_10410). Alternatively: UDP-N-acetylmuramate + NADP+ <=> UDP-N-acetyl-3-(1-carboxyvinyl)-D-glucosamine + NADPH + H+ (R03192, EC 1.3.1.98). Catalysed by UDP-N-acetylmuramate dehydrogenase: murB.

GDP-Man biosynthesis, Fru-6P => GDP-Man (module M01000, complete in this genome)
Step 1: D-Fructose 6-phosphate <=> D-Mannose 6-phosphate. D-Mannose 6-phosphate <=> D-Fructose 6-phosphate (R00772, EC 5.3.1.8). Catalysed by mannose-6-phosphate isomerase: manA (HC251_12475); glucose/mannose-6-phosphate isomerase: HC251_16875.
Step 2: D-Mannose 6-phosphate <=> D-Mannose 1-phosphate (R01818, EC 5.4.2.8). Catalysed by phosphomannomutase: HC251_15875, HC251_16885; mannose-1-phosphate guanylyltransferase / phosphomannomutase: HC251_11265.
Step 3: D-Mannose 1-phosphate => GDP-mannose. GTP + D-Mannose 1-phosphate <=> Diphosphate + GDP-mannose (R00885, EC 2.7.7.13). Catalysed by mannose-1-phosphate guanylyltransferase: HC251_08380; mannose-1-phosphate guanylyltransferase / phosphomannomutase: HC251_11265.

GDP-D-Rha biosynthesis, GDP-Man => GDP-D-Rha (module M01018, complete in this genome)
Step 1: GDP-mannose => GDP-4-dehydro-6-deoxy-D-mannose. GDP-mannose <=> GDP-4-dehydro-6-deoxy-D-mannose + H2O (R00888, EC 4.2.1.47). Catalysed by GDPmannose 4,6-dehydratase: gmd (HC251_16045).
Step 2: GDP-4-dehydro-6-deoxy-D-mannose => GDP-6-deoxy-D-mannose. GDP-6-deoxy-D-mannose + NAD+ <=> GDP-4-dehydro-6-deoxy-D-mannose + NADH + H+ (R03397, EC 1.1.1.281). Catalysed by GDP-4-dehydro-6-deoxy-D-mannose reductase: HC251_09120. Alternatively: GDP-6-deoxy-D-mannose + NADP+ <=> GDP-4-dehydro-6-deoxy-D-mannose + NADPH + H+ (R03399, EC 1.1.1.281). Catalysed by GDP-4-dehydro-6-deoxy-D-mannose reductase: HC251_09120.

UDP-Glc biosynthesis, Glc => UDP-Glc (module M00549, partly present)
Step 1: alpha-D-Glucose => alpha-D-Glucose 6-phosphate. ATP + alpha-D-Glucose <=> ADP + alpha-D-Glucose 6-phosphate (R01786, EC 2.7.1.2). Catalysed by glucokinase: HC251_02145, HC251_10210, HC251_10310.
Step 2: alpha-D-Glucose 6-phosphate => D-Glucose 1-phosphate. Reaction R00959. No gene is listed for this step.
Step 3: D-Glucose 1-phosphate => UDP-glucose. UTP + D-Glucose 1-phosphate <=> Diphosphate + UDP-glucose (R00289, EC 2.7.7.9). Catalysed by UTP--glucose-1-phosphate uridylyltransferase: galU (HC251_16620).

Further reactions
- dTDP-glucose => dTDP-4-oxo-6-deoxy-D-glucose. dTDP-glucose <=> dTDP-4-oxo-6-deoxy-D-glucose + H2O (R06513, EC 4.2.1.46). Catalysed by dTDP-glucose 4,6-dehydratase: HC251_08320.
- CDP-3,6-dideoxy-D-glucose <=> CDP-3,6-dideoxy-D-mannose (R04266, EC 5.1.3.10). Catalysed by CDP-paratose 2-epimerase: HC251_08360.
- UDP-N-acetyl-alpha-D-glucosamine => UDP-N-acetyl-2-amino-2-deoxy-D-glucuronate. UDP-N-acetyl-alpha-D-glucosamine + 2 NAD+ + H2O <=> UDP-N-acetyl-2-amino-2-deoxy-D-glucuronate + 2 NADH + 2 H+ (R00421, EC 1.1.1.136). Catalysed by UDP-N-acetyl-D-glucosamine dehydrogenase: HC251_07830.
- dTDP-3-amino-3,4,6-trideoxy-D-glucose => dTDP-D-desosamine. dTDP-3-amino-3,4,6-trideoxy-D-glucose + 2 S-Adenosyl-L-methionine <=> dTDP-D-desosamine + 2 S-Adenosyl-L-homocysteine (R06427, EC 2.1.1.234). Catalysed by dTDP-3-amino-3,4,6-trideoxy-alpha-D-glucopyranose N,N-dimethyltransferase: HC251_01870.
- dTDP-4-dehydro-beta-L-rhamnose => dTDP-L-rhamnose. dTDP-L-rhamnose + NADP+ <=> dTDP-4-dehydro-beta-L-rhamnose + NADPH + H+ (R02777, EC 1.1.1.133). Catalysed by dTDP-4-dehydrorhamnose reductase: rfbD (HC251_07710), HC251_11515.
- D-glycero-alpha-D-manno-Heptose 7-phosphate => D-glycero-alpha-D-manno-Heptose 1,7-bisphosphate. D-glycero-alpha-D-manno-Heptose 7-phosphate + ATP <=> D-glycero-alpha-D-manno-Heptose 1,7-bisphosphate + ADP (R09770, EC 2.7.1.168). Catalysed by D-glycero-alpha-D-manno-heptose-7-phosphate kinase: HC251_07750.
- UDP-glucose => UDP-glucuronate. UDP-glucose + H2O + 2 NAD+ <=> UDP-glucuronate + 2 NADH + 2 H+ (R00286, EC 1.1.1.22). Catalysed by UDPglucose 6-dehydrogenase: HC251_08315.
- alpha-D-Galactose => alpha-D-Galactose 1-phosphate. ATP + alpha-D-Galactose <=> ADP + alpha-D-Galactose 1-phosphate (R01092, EC 2.7.1.6). Catalysed by galactokinase: galK (HC251_09365).
- UDP-N-acetyl-alpha-D-glucosamine <=> UDP-N-acetyl-D-mannosamine (R00420, EC 5.1.3.14). Catalysed by UDP-N-acetylglucosamine 2-epimerase (non-hydrolysing): wecB (HC251_07805).
- UDP-glucose <=> UDP-alpha-D-galactose (R00291, EC 5.1.3.2). Catalysed by UDP-glucose 4-epimerase: HC251_03650, HC251_06535, galE (HC251_11860).
- D-Glucose 1-phosphate => ADP-glucose. ATP + D-Glucose 1-phosphate <=> Diphosphate + ADP-glucose (R00948, EC 2.7.7.27). Catalysed by glucose-1-phosphate adenylyltransferase: HC251_15720.
- alpha-D-Glucose 6-phosphate <=> D-Fructose 6-phosphate (R13199, EC 5.3.1.9). Catalysed by glucose-6-phosphate isomerase: HC251_21970; glucose/mannose-6-phosphate isomerase: HC251_16875.

Modules complete in this genome
- UDP-GlcNAc biosynthesis, prokaryotes, Fru-6P => UDP-GlcNAc (M00909)
- UDP-MurNAc biosynthesis, Fru-6P => UDP-MurNAc (M00995)
- GDP-Man biosynthesis, Fru-6P => GDP-Man (M01000)
- GDP-D-Rha biosynthesis, GDP-Man => GDP-D-Rha (M01018)
